bin15_SPAdes_re-assembly_contigs.fa_assembly.RAST.mdl (vicru93/Community-scale-metabolic-modelling-in-AD): genome-scale metabolic model of an organism or community that the file does not name
File bin15_SPAdes_re-assembly_contigs.fa_assembly.RAST.mdl.xml in the GitHub repository vicru93/Community-scale-metabolic-modelling-in-AD.

The model has 888 reactions, 884 metabolites and 1021 genes. Metabolites by compartment: cytosol 801, extracellular space 83.
The model file names no subsystems; reactions are grouped by the subsystem or pathway that their identifiers have in BiGG, VMH, KEGG or MetaCyc, so a group may be only a fragment of its pathway.

Subsystems (reactions, genes):
- Reactions with no subsystem: 90, 252
- Exchange and demand reactions: 84, 0
- Glycerophospholipid metabolism: 73, 19
- Purine metabolism: 50, 55
- Transport: 49, 95
- Pyrimidine metabolism: 37, 56
- Fatty acid biosynthesis: 36, 24
- Galactose metabolism: 22, 30
- Cysteine and methionine metabolism: 20, 28
- Arginine and proline metabolism: 19, 29
- Glycine, serine and threonine metabolism: 17, 38
- Lysine biosynthesis: 15, 18
- Porphyrin and chlorophyll metabolism: 15, 0
- Valine, leucine and isoleucine biosynthesis: 14, 22
- Glycolysis / Gluconeogenesis: 14, 31
- Pentose phosphate pathway: 13, 31
- Pentose and glucuronate interconversions: 12, 25
- Alanine, aspartate and glutamate metabolism: 12, 43
- Phenylalanine, tyrosine and tryptophan biosynthesis: 12, 22
- Histidine metabolism: 11, 20
- Nicotinate and nicotinamide metabolism: 11, 14
- Ubiquinone and other terpenoid-quinone biosynthesis: 11, 8
- Pantothenate and CoA biosynthesis: 10, 11
- Terpenoid backbone biosynthesis: 10, 12
- Citrate cycle (TCA cycle): 9, 16
- One carbon pool by folate: 9, 11
- Transport, extracellular: 9, 6
- Peptidoglycan biosynthesis: 8, 14
- Transport, Inner Membrane: 8, 25
- Inorganic Ion Transport and Metabolism: 8, 25
- Amino sugar and nucleotide sugar metabolism: 8, 11
- Cell Envelope Biosynthesis: 7, 5
- Transport, Outer Membrane Porin: 7, 12
- Glyoxylate and dicarboxylate metabolism: 7, 13
- Cofactor and Prosthetic Group Biosynthesis: 7, 4
- Alternate Carbon Metabolism: 6, 17
- Murein Recycling: 6, 16
- Fructose and mannose metabolism: 6, 6
- Pyruvate metabolism: 6, 12
- biotin biosynthesis I: 6, 6
- Valine, leucine and isoleucine degradation: 4, 3
- Methane metabolism: 3, 6
- Oxidative Phosphorylation: 3, 2
- Propanoate metabolism: 3, 10
- Nitrogen metabolism: 3, 2
- D-Glutamine and D-glutamate metabolism: 3, 6
- Folate biosynthesis: 3, 6
- Vitamin B6 metabolism: 3, 6
- superpathway of chorismate metabolism: 3, 0
- Amino Acid Metabolism: 2, 4
- Cysteine Metabolism: 2, 4
- Taurine and hypotaurine metabolism: 2, 2
- Inositol phosphate metabolism: 2, 2
- Riboflavin metabolism: 2, 1
- Carbon fixation in photosynthetic organisms: 2, 12
- Lipoic acid metabolism: 2, 2
- Murein Biosynthesis: 2, 10
- Biotin metabolism: 2, 1
- Lysine degradation: 2, 2
- Streptomycin biosynthesis: 2, 4
- Butanoate metabolism: 2, 4
- D-Alanine metabolism: 2, 4
- Thiamine metabolism: 2, 4
- Starch and sucrose metabolism: 2, 9
- Glycerolipid metabolism: 2, 8
- long-chain fatty acid activation: 2, 2
- Nucleotide Salvage Pathway: 2, 2
- Transport, Mitochondrial: 2, 0
- Transport, Nuclear: 2, 0
- (aminomethyl)phosphonate degradation: 1, 2
- D-arabinose degradation II: 1, 1
- Selenoamino acid metabolism: 1, 2
- Teichoic acid biosynthesis: 1, 4
- Peptidoglycan Metabolism: 1, 4
- Purine and Pyrimidine Biosynthesis: 1, 2
- superoxide radicals degradation: 1, 2
- Oxidoreduction of electron transfer metabolites: 1, 2
- rubber biosynthesis: 1, 4
- Glutathione metabolism: 1, 6
- superpathway of methylglyoxal degradation: 1, 2
- Transport, Peroxisomal: 1, 2
- aerobic respiration I (cytochrome c): 1, 2
- vancomycin resistance I: 1, 2
- ophiobolin F biosynthesis: 1, 4
- Sulfur metabolism: 1, 1
- Benzoate degradation: 1, 2
- Nucleotide Metabolism: 1, 2
- Transport, periplasmatic: 1, 2
- beta-Alanine metabolism: 1, 2
- Aminobenzoate degradation: 1, 4
- Lipopolysaccharide biosynthesis: 1, 2
- 9-decynoate biosynthesis: 1, 2
- sedoheptulose bisphosphate bypass: 1, 4
- Alternate Carbon: 1, 2
- Fatty acid activation: 1, 2
- Phenylalanine metabolism: 1, 8
- Sphingolipid metabolism: 1, 2
- S-methyl-5'-thioadenosine degradation III: 1, 1
- superpathway of branched chain amino acid biosynthesis: 1, 4
- ATP biosynthesis: 1, 14
- prenylated FMNH2 biosynthesis: 1, 2
- methylerythritol phosphate pathway I: 1, 2
- UDP-N-acetyl-beta-L-fucosamine biosynthesis: 1, 2
- superpathway of fucose and rhamnose degradation: 1, 2
- Entner-Doudoroff pathway III (semi-phosphorylative): 1, 2
- thioredoxin pathway: 1, 4
- thiazole biosynthesis I (facultative anaerobic bacteria): 1, 2
- thiazole component of thiamine diphosphate biosynthesis I: 1, 6
- Tryptophan metabolism: 1, 0
- aminopropanol phosphate biosynthesis II: 1, 0
- L-lysine degradation VII: 1, 0
- Fatty acid elongation: 1, 0
- poly(ribitol phosphate) wall teichoic acid biosynthesis I (B. subtilis): 1, 0
- superpathway of phospholipid biosynthesis I (bacteria): 1, 0
- enterobacterial common antigen biosynthesis: 1, 0

Biomass reaction GramNegativeBiomass: 0.0185166 DNA + 0.520917 Protein + 0.0580167 mRNA + 0.00665309 CoA + 0.00665309 ACP + 0.00665309 NAD + 0.00665309 NADP + 0.00665309 K+ + 0.00665309 Mg + 0.00665309 fe3 + 0.00665309 Ca2+ + 0.00665309 Cl- + 0.00665309 Co2+ + 0.00665309 Cu2+ + 0.00665309 FAD + 0.00665309 Fe2+ + 0.00665309 Mn2+ + 0.00665309 Sulfate + 0.00665309 Zn2+ + 0.00665309 Pyridoxal phosphate + 0.00665309 Riboflavin + 0.00665309 S-Adenosyl-L-methionine + 0.00665309 10-Formyltetrahydrofolate + 0.00665309 Tetrahydrofolate + 0.00665309 5-Methyltetrahydrofolate + 0.00665309 GSH + 0.00665309 Heme + 0.00665309 Siroheme + 0.00665309 Spermidine + 0.00665309 Putrescine + 0.00665309 TPP + 0.00665309 Ubiquinone-8 + 0.00665309 2-Demethylmenaquinone 8 + 0.00665309 Menaquinone 8 + 0.00665309 Calomide + 0.00665309 BIOT + 0.00665309 FMN + 0.00665309 UDP-N-acetylglucosamine + 0.0225795 Stearoylcardiolipin (B. subtilis) + 0.0225795 Phosphatidylglycerol dioctadecanoyl + 0.0225795 phosphatidylethanolamine dioctadecanoyl + 0.00300115 Stearoyllipoteichoic acid (n=24), linked, unsubstituted + 0.00300115 Stearoyllipoteichoic acid (n=24), linked, glucose substituted + 0.00300115 Stearoyllipoteichoic acid (n=24), linked, N-acetyl-D-glucosamine + 0.00300115 Stearoyllipoteichoic acid (n=24), linked, D-alanine substituted + 0.00300115 glycerol teichoic acid (n=45), linked, unsubstituted + 0.00300115 glycerol teichoic acid (n=45), linked, D-ala substituted + 0.00300115 glycerol teichoic acid (n=45), linked, glucose substituted + 0.00300115 tcam + 0.00300115 Bactoprenyl diphosphate + 0.00300115 Peptidoglycan polymer (n subunits) + 40 ATP + 40 H2O => 0.00665309 apo-ACP + 39.9933 Phosphate + 0.00665309 Dimethylbenzimidazole + 0.00665309 Cobinamide + 0.0120046 Peptidoglycan polymer (n-1 subunits) + 40 ADP + 40 H+ + Biomass